Generic genome-scale metabolic model of Homo sapiens (QuantitativeBiology/ai-hackathon-humangem): Keratan sulfate degradation
Organism: Homo sapiens
76 reactions and 13 genes.

- H2O + keratan sulfate I → 6-deoxy-L-galactose + keratan sulfate I, degradation product 1 in the extracellular. alpha-L-fucosidase (keratan sulfate I) (EC 3.2.1.51), encoded by FUCA2 or FUCA1. MetaNetX MNXR99685.
- H2O + keratan sulfate I → 6-deoxy-L-galactose + keratan sulfate I, degradation product 1 in the lysosome. alpha-L-fucosidase (keratan sulfate I) (EC 3.2.1.51), encoded by FUCA2 or FUCA1. MetaNetX MNXR99685.
- H2O + keratan sulfate I, degradation product 1 → [protein]-L-asparagine + keratan sulfate I, degradation product 2 in the lysosome. aspartylglucosaminidase (keratan sulfate I, degradation product 1) (EC 3.5.1.26), encoded by AGA. MetaNetX MNXR100044.
- H2O + keratan sulfate I, degradation product 2 → keratan sulfate I, degradation product 3 + N-acetylglucosamine in the lysosome. endo-beta-N-acetylglucosaminidase (keratan sulfate I, degradation product 2) (EC 3.2.1.96), encoded by ENGASE. MetaNetX MNXR97921.
- H2O + keratan sulfate I, degradation product 3 → keratan sulfate I, degradation product 4 + N-acetylneuraminate in the lysosome. N-acetylgalactosamine-6-sulfatase (keratan sulfate I, degradation product 3) (EC 3.1.6.4, 3.2.1.18, 3.2.1.23, 3.4.16.5), encoded by CTSA and GALNS and GLB1 and NEU1. MetaNetX MNXR104386.
- H2O + keratan sulfate I, degradation product 4 → H+ + keratan sulfate I, degradation product 5 + sulfate in the lysosome. N-acetylgalactosamine-6-sulfatase (keratan sulfate I, degradation product 4) (EC 3.1.6.4, 3.2.1.18, 3.2.1.23, 3.4.16.5), encoded by CTSA and GALNS and GLB1 and NEU1. MetaNetX MNXR104209.
- 2 H2O + keratan sulfate I, degradation product 5 → 2 galactose + keratan sulfate I, degradation product 6 in the lysosome. N-acetylgalactosamine-6-sulfatase (keratan sulfate I, degradation product 5) (EC 3.1.6.4, 3.2.1.18, 3.2.1.23, 3.4.16.5), encoded by CTSA and GALNS and GLB1 and NEU1. MetaNetX MNXR99946.
- H2O + keratan sulfate I, degradation product 6 → H+ + keratan sulfate I, degradation product 7 + sulfate in the lysosome. glucosamine (N-acetyl)-6-sulfatase (keratan sulfate I, degradation product 6) (EC 3.1.6.14), encoded by GNS. MetaNetX MNXR104210.
- 2 H2O + keratan sulfate I, degradation product 7 → keratan sulfate I, degradation product 8 + 2 N-acetylglucosamine in the lysosome. beta-N-acetylhexosaminidase (keratan sulfate I, degradation product 7) (EC 3.2.1.52), encoded by HEXB or HEXD or HEXA. MetaNetX MNXR101809.
- H2O + keratan sulfate I, degradation product 8 → galactose + keratan sulfate I, degradation product 9 in the lysosome. N-acetylgalactosamine-6-sulfatase (keratan sulfate I, degradation product 8) (EC 3.1.6.4, 3.2.1.18, 3.2.1.23, 3.4.16.5), encoded by CTSA and GALNS and GLB1 and NEU1. MetaNetX MNXR99947.
- H2O + keratan sulfate I, degradation product 9 → H+ + keratan sulfate I, degradation product 10 + sulfate in the lysosome. glucosamine (N-acetyl)-6-sulfatase (keratan sulfate I, degradation product 9) (EC 3.1.6.14), encoded by GNS. MetaNetX MNXR104211.
- H2O + keratan sulfate I, degradation product 10 → keratan sulfate I, degradation product 11 + N-acetylglucosamine in the lysosome. beta-N-acetylhexosaminidase (keratan sulfate I, degradation product 10) (EC 3.2.1.52), encoded by HEXB or HEXD or HEXA. MetaNetX MNXR101810.
- H2O + keratan sulfate I, degradation product 11 → galactose + keratan sulfate I, degradation product 12 in the lysosome. N-acetylgalactosamine-6-sulfatase (keratan sulfate I, degradation product 11) (EC 3.1.6.4, 3.2.1.18, 3.2.1.23, 3.4.16.5), encoded by CTSA and GALNS and GLB1 and NEU1. MetaNetX MNXR99948.
- H2O + keratan sulfate I, degradation product 12 → H+ + keratan sulfate I, degradation product 13 + sulfate in the lysosome. glucosamine (N-acetyl)-6-sulfatase (keratan sulfate I, degradation product 12) (EC 3.1.6.14), encoded by GNS. MetaNetX MNXR104212.
- H2O + keratan sulfate I, degradation product 13 → keratan sulfate I, degradation product 14 + N-acetylglucosamine in the lysosome. beta-N-acetylhexosaminidase (keratan sulfate I, degradation product 13) (EC 3.2.1.52), encoded by HEXB or HEXD or HEXA. MetaNetX MNXR101811.
- H2O + keratan sulfate I, degradation product 14 → galactose + keratan sulfate I, degradation product 15 in the lysosome. N-acetylgalactosamine-6-sulfatase (keratan sulfate I, degradation product 14) (EC 3.1.6.4, 3.2.1.18, 3.2.1.23, 3.4.16.5), encoded by CTSA and GALNS and GLB1 and NEU1. MetaNetX MNXR99949.
- H2O + keratan sulfate I, degradation product 15 → H+ + keratan sulfate I, degradation product 16 + sulfate in the lysosome. glucosamine (N-acetyl)-6-sulfatase (keratan sulfate I, degradation product 15) (EC 3.1.6.14), encoded by GNS. MetaNetX MNXR104213.
- H2O + keratan sulfate I, degradation product 16 → keratan sulfate I, degradation product 17 + N-acetylglucosamine in the lysosome. beta-N-acetylhexosaminidase (keratan sulfate I, degradation product 16) (EC 3.2.1.52), encoded by HEXB or HEXD or HEXA. MetaNetX MNXR101812.
- H2O + keratan sulfate I, degradation product 17 → galactose + keratan sulfate I, degradation product 18 in the lysosome. N-acetylgalactosamine-6-sulfatase (keratan sulfate I, degradation product 17) (EC 3.1.6.4, 3.2.1.18, 3.2.1.23, 3.4.16.5), encoded by CTSA and GALNS and GLB1 and NEU1. MetaNetX MNXR99950.
- H2O + keratan sulfate I, degradation product 18 → H+ + keratan sulfate I, degradation product 19 + sulfate in the lysosome. glucosamine (N-acetyl)-6-sulfatase (keratan sulfate I, degradation product 18) (EC 3.1.6.14), encoded by GNS. MetaNetX MNXR104214.
- H2O + keratan sulfate I, degradation product 19 → keratan sulfate I, degradation product 20 + N-acetylglucosamine in the lysosome. beta-N-acetylhexosaminidase (keratan sulfate I, degradation product 19) (EC 3.2.1.52), encoded by HEXB or HEXD or HEXA. MetaNetX MNXR101813.
- H2O + keratan sulfate I, degradation product 20 → galactose + keratan sulfate I, degradation product 21 in the lysosome. N-acetylgalactosamine-6-sulfatase (keratan sulfate I, degradation product 20) (EC 3.1.6.4, 3.2.1.18, 3.2.1.23, 3.4.16.5), encoded by CTSA and GALNS and GLB1 and NEU1. MetaNetX MNXR99951.
- H2O + keratan sulfate I, degradation product 21 → H+ + keratan sulfate I, degradation product 22 + sulfate in the lysosome. glucosamine (N-acetyl)-6-sulfatase (keratan sulfate I, degradation product 21) (EC 3.1.6.14), encoded by GNS. MetaNetX MNXR104215.
- H2O + keratan sulfate I, degradation product 22 → keratan sulfate I, degradation product 23 + N-acetylglucosamine in the lysosome. beta-N-acetylhexosaminidase (keratan sulfate I, degradation product 22) (EC 3.2.1.52), encoded by HEXB or HEXD or HEXA. MetaNetX MNXR101814.
- H2O + keratan sulfate I, degradation product 23 → galactose + keratan sulfate I, degradation product 24 in the lysosome. N-acetylgalactosamine-6-sulfatase (keratan sulfate I, degradation product 23) (EC 3.1.6.4, 3.2.1.18, 3.2.1.23, 3.4.16.5), encoded by CTSA and GALNS and GLB1 and NEU1. MetaNetX MNXR99952.
- H2O + keratan sulfate I, degradation product 24 → H+ + keratan sulfate I, degradation product 25 + sulfate in the lysosome. glucosamine (N-acetyl)-6-sulfatase (keratan sulfate I, degradation product 24) (EC 3.1.6.14), encoded by GNS. MetaNetX MNXR104216.
- H2O + keratan sulfate I, degradation product 25 → keratan sulfate I, degradation product 26 + N-acetylglucosamine in the lysosome. beta-N-acetylhexosaminidase (keratan sulfate I, degradation product 25) (EC 3.2.1.52), encoded by HEXB or HEXD or HEXA. MetaNetX MNXR101815.
- H2O + keratan sulfate I, degradation product 26 → galactose + keratan sulfate I, degradation product 27 in the lysosome. N-acetylgalactosamine-6-sulfatase (keratan sulfate I, degradation product 26) (EC 3.1.6.4, 3.2.1.18, 3.2.1.23, 3.4.16.5), encoded by CTSA and GALNS and GLB1 and NEU1. MetaNetX MNXR99934.
- H2O + keratan sulfate I, degradation product 27 → H+ + keratan sulfate I, degradation product 28 + sulfate in the lysosome. glucosamine (N-acetyl)-6-sulfatase (keratan sulfate I, degradation product 27) (EC 3.1.6.14), encoded by GNS. MetaNetX MNXR104217.
- H2O + keratan sulfate I, degradation product 28 → keratan sulfate I, degradation product 29 + N-acetylglucosamine in the lysosome. beta-N-acetylhexosaminidase (keratan sulfate I, degradation product 28) (EC 3.2.1.52), encoded by HEXB or HEXD or HEXA. MetaNetX MNXR101816.
- H2O + keratan sulfate I, degradation product 29 → galactose + keratan sulfate I, degradation product 30 in the lysosome. N-acetylgalactosamine-6-sulfatase (keratan sulfate I, degradation product 29) (EC 3.1.6.4, 3.2.1.18, 3.2.1.23, 3.4.16.5), encoded by CTSA and GALNS and GLB1 and NEU1. MetaNetX MNXR99935.
- H2O + keratan sulfate I, degradation product 30 → H+ + keratan sulfate I, degradation product 31 + sulfate in the lysosome. glucosamine (N-acetyl)-6-sulfatase (keratan sulfate I, degradation product 30) (EC 3.1.6.14), encoded by GNS. MetaNetX MNXR104218.
- H2O + keratan sulfate I, degradation product 31 → keratan sulfate I, degradation product 32 + N-acetylglucosamine in the lysosome. beta-N-acetylhexosaminidase (keratan sulfate I, degradation product 31) (EC 3.2.1.52), encoded by HEXB or HEXD or HEXA. MetaNetX MNXR101817.
- H2O + keratan sulfate I, degradation product 32 → galactose + keratan sulfate I, degradation product 33 in the lysosome. N-acetylgalactosamine-6-sulfatase (keratan sulfate I, degradation product 32) (EC 3.1.6.4, 3.2.1.18, 3.2.1.23, 3.4.16.5), encoded by CTSA and GALNS and GLB1 and NEU1. MetaNetX MNXR99936.
- H2O + keratan sulfate I, degradation product 33 → H+ + keratan sulfate I, degradation product 34 + sulfate in the lysosome. glucosamine (N-acetyl)-6-sulfatase (keratan sulfate I, degradation product 33) (EC 3.1.6.14), encoded by GNS. MetaNetX MNXR104220.
- H2O + keratan sulfate I, degradation product 34 → keratan sulfate I, degradation product 35 + N-acetylglucosamine in the lysosome. beta-N-acetylhexosaminidase (keratan sulfate I, degradation product 34) (EC 3.2.1.52), encoded by HEXB or HEXD or HEXA. MetaNetX MNXR101818.
- H2O + keratan sulfate I, degradation product 35 → galactose + keratan sulfate I, degradation product 36 in the lysosome. N-acetylgalactosamine-6-sulfatase (keratan sulfate I, degradation product 35) (EC 3.1.6.4, 3.2.1.18, 3.2.1.23, 3.4.16.5), encoded by CTSA and GALNS and GLB1 and NEU1. MetaNetX MNXR99937.
- H2O + keratan sulfate I, degradation product 36 → H+ + keratan sulfate I, degradation product 37 + sulfate in the lysosome. glucosamine (N-acetyl)-6-sulfatase (keratan sulfate I, degradation product 36) (EC 3.1.6.14), encoded by GNS. MetaNetX MNXR104221.
- H2O + keratan sulfate I, degradation product 37 → keratan sulfate I, degradation product 38 + N-acetylglucosamine in the lysosome. beta-N-acetylhexosaminidase (keratan sulfate I, degradation product 37) (EC 3.2.1.52), encoded by HEXB or HEXD or HEXA. MetaNetX MNXR101820.
- H2O + keratan sulfate I, degradation product 38 → galactose + keratan sulfate I, degradation product 39 in the lysosome. N-acetylgalactosamine-6-sulfatase (keratan sulfate I, degradation product 38) (EC 3.1.6.4, 3.2.1.18, 3.2.1.23, 3.4.16.5), encoded by CTSA and GALNS and GLB1 and NEU1. MetaNetX MNXR99938.
- H2O + keratan sulfate I, degradation product 39 → keratan sulfate I, degradation product 40 + N-acetylglucosamine in the lysosome. beta-N-acetylhexosaminidase (keratan sulfate I, degradation product 39) (EC 3.2.1.52), encoded by HEXB or HEXD or HEXA. MetaNetX MNXR101821.
- H2O + keratan sulfate I, degradation product 40 → galactose + keratan sulfate I, degradation product 41 in the lysosome. N-acetylgalactosamine-6-sulfatase (keratan sulfate I, degradation product 40) (EC 3.1.6.4, 3.2.1.18, 3.2.1.23, 3.4.16.5), encoded by CTSA and GALNS and GLB1 and NEU1. MetaNetX MNXR99939.
- H2O + keratan sulfate I, degradation product 41 → (alpha-D-mannosyl)2-beta-D-mannosyl-N-acetylglucosamine + N-acetylglucosamine in the lysosome. beta-N-acetylhexosaminidase (keratan sulfate I, degradation product 41) (EC 3.2.1.52), encoded by HEXB or HEXD or HEXA. MetaNetX MNXR101822.
- 2 H2O + keratan sulfate I, degradation product 36 → H+ + keratan sulfate I, degradation product 38 + N-acetylglucosamine + sulfate in the lysosome. beta-N-acetylhexosaminidase (keratan sulfate I, degradation product 36) (EC 3.2.1.52), encoded by HEXB or HEXD or HEXA. MetaNetX MNXR101845.
- 2 H2O + keratan sulfate I, degradation product 33 → H+ + keratan sulfate I, degradation product 35 + N-acetylglucosamine + sulfate in the lysosome. beta-N-acetylhexosaminidase (keratan sulfate I, degradation product 33) (EC 3.2.1.52), encoded by HEXB or HEXD or HEXA. MetaNetX MNXR101844.
- 2 H2O + keratan sulfate I, degradation product 30 → H+ + keratan sulfate I, degradation product 32 + N-acetylglucosamine + sulfate in the lysosome. beta-N-acetylhexosaminidase (keratan sulfate I, degradation product 30) (EC 3.2.1.52), encoded by HEXB or HEXD or HEXA. MetaNetX MNXR101843.
- 2 H2O + keratan sulfate I, degradation product 27 → H+ + keratan sulfate I, degradation product 29 + N-acetylglucosamine + sulfate in the lysosome. beta-N-acetylhexosaminidase (keratan sulfate I, degradation product 27) (EC 3.2.1.52), encoded by HEXB or HEXD or HEXA. MetaNetX MNXR101842.
- 2 H2O + keratan sulfate I, degradation product 24 → H+ + keratan sulfate I, degradation product 26 + N-acetylglucosamine + sulfate in the lysosome. beta-N-acetylhexosaminidase (keratan sulfate I, degradation product 24) (EC 3.2.1.52), encoded by HEXB or HEXD or HEXA. MetaNetX MNXR101841.
- 2 H2O + keratan sulfate I, degradation product 21 → H+ + keratan sulfate I, degradation product 23 + N-acetylglucosamine + sulfate in the lysosome. beta-N-acetylhexosaminidase (keratan sulfate I, degradation product 21) (EC 3.2.1.52), encoded by HEXB or HEXD or HEXA. MetaNetX MNXR101840.
- 2 H2O + keratan sulfate I, degradation product 18 → H+ + keratan sulfate I, degradation product 20 + N-acetylglucosamine + sulfate in the lysosome. beta-N-acetylhexosaminidase (keratan sulfate I, degradation product 18) (EC 3.2.1.52), encoded by HEXB or HEXD or HEXA. MetaNetX MNXR101839.
- 2 H2O + keratan sulfate I, degradation product 15 → H+ + keratan sulfate I, degradation product 17 + N-acetylglucosamine + sulfate in the lysosome. beta-N-acetylhexosaminidase (keratan sulfate I, degradation product 15) (EC 3.2.1.52), encoded by HEXB or HEXD or HEXA. MetaNetX MNXR101838.
- 2 H2O + keratan sulfate I, degradation product 12 → H+ + keratan sulfate I, degradation product 14 + N-acetylglucosamine + sulfate in the lysosome. beta-N-acetylhexosaminidase (keratan sulfate I, degradation product 12) (EC 3.2.1.52), encoded by HEXB or HEXD or HEXA. MetaNetX MNXR101837.
- 2 H2O + keratan sulfate I, degradation product 9 → H+ + keratan sulfate I, degradation product 11 + N-acetylglucosamine + sulfate in the lysosome. beta-N-acetylhexosaminidase (keratan sulfate I, degradation product 9) (EC 3.2.1.52), encoded by HEXB or HEXD or HEXA. MetaNetX MNXR101836.
- 3 H2O + keratan sulfate I, degradation product 6 → H+ + keratan sulfate I, degradation product 8 + 2 N-acetylglucosamine + sulfate in the lysosome. beta-N-acetylhexosaminidase (keratan sulfate I, degradation product 6) (EC 3.2.1.52), encoded by HEXB or HEXD or HEXA. MetaNetX MNXR101857.
- H2O + keratan sulfate II (core 2-linked) → keratan sulfate II (core 2-linked), degradation product 1 + N-acetylneuraminate in the lysosome. N-acetylgalactosamine-6-sulfatase (keratan sulfate II (core 2-linked)) (EC 3.1.6.4, 3.2.1.18, 3.2.1.23, 3.4.16.5), encoded by CTSA and GALNS and GLB1 and NEU1. MetaNetX MNXR104387.
- H2O + keratan sulfate II (core 2-linked), degradation product 1 → H+ + keratan sulfate II (core 2-linked), degradation product 2 + sulfate in the lysosome. N-acetylgalactosamine-6-sulfatase (EC 3.1.6.4, 3.2.1.18, 3.2.1.23, 3.4.16.5), encoded by CTSA and GALNS and GLB1 and NEU1. MetaNetX MNXR104222.
- 2 H2O + keratan sulfate II (core 2-linked), degradation product 2 → 2 galactose + keratan sulfate II (core 2-linked), degradation product 3 in the lysosome. N-acetylgalactosamine-6-sulfatase (EC 3.1.6.4, 3.2.1.18, 3.2.1.23, 3.4.16.5), encoded by CTSA and GALNS and GLB1 and NEU1. MetaNetX MNXR99940.
- H2O + keratan sulfate II (core 2-linked), degradation product 3 → H+ + keratan sulfate II (core 2-linked), degradation product 4 + sulfate in the lysosome. glucosamine (N-acetyl)-6-sulfatase (EC 3.1.6.14), encoded by GNS. MetaNetX MNXR104223.
- H2O + keratan sulfate II (core 2-linked), degradation product 4 → keratan sulfate II (core 2-linked), degradation product 5 + N-acetylglucosamine in the lysosome. beta-N-acetylhexosaminidase (keratan sulfate II) (EC 3.2.1.52), encoded by HEXB or HEXD or HEXA. MetaNetX MNXR101823.
- H2O + keratan sulfate II (core 2-linked), degradation product 5 → galactose + keratan sulfate II (core 2-linked), degradation product 6 in the lysosome. N-acetylgalactosamine-6-sulfatase (EC 3.1.6.4, 3.2.1.18, 3.2.1.23, 3.4.16.5), encoded by CTSA and GALNS and GLB1 and NEU1. MetaNetX MNXR99941.
- 2 H2O + keratan sulfate II (core 2-linked), degradation product 6 → H+ + keratan sulfate II (core 2-linked), degradation product 8 + N-acetylglucosamine + sulfate in the lysosome. beta-N-acetylhexosaminidase (keratan sulfate II) (EC 3.2.1.52), encoded by HEXB or HEXD or HEXA. MetaNetX MNXR101848.
- H2O + keratan sulfate II (core 2-linked), degradation product 8 → galactose + keratan sulfate II (core 2-linked), degradation product 9 in the lysosome. N-acetylgalactosamine-6-sulfatase (EC 3.1.6.4, 3.2.1.18, 3.2.1.23, 3.4.16.5), encoded by CTSA and GALNS and GLB1 and NEU1. MetaNetX MNXR99942.
- H2O + keratan sulfate II (core 2-linked), degradation product 9 → F1alpha + N-acetylglucosamine in the lysosome. beta-N-acetylhexosaminidase (keratan sulfate II) (EC 3.2.1.52), encoded by HEXB or HEXD or HEXA. MetaNetX MNXR101825.
- F1alpha + H2O → core 6 + galactose in the lysosome. N-acetylgalactosamine-6-sulfatase (F1alpha) (EC 3.1.6.4, 3.2.1.18, 3.2.1.23, 3.4.16.5), encoded by CTSA and GALNS and GLB1 and NEU1. MetaNetX MNXR99943.
- core 6 + H2O → N-acetylglucosamine + Tn-antigen in the lysosome. core 6 hydrolysis, no gene assigned. MetaNetX MNXR101903.
- H+ + Tn-antigen + UDP → UDP-N-acetyl-D-galactosamine + Protein-Linked Serine Or Threonine Residue (O-Glycosylation Site) in the lysosome. N-Acetylgalactosaminidase, Alpha- (EC 3.2.1.49), encoded by NAGA. PMID 2174888, 2551294. MetaNetX MNXR100001.
- H+ + Tn-antigen + UDP → [protein]-L-serine + UDP-N-acetyl-D-galactosamine in the lysosome. alpha-N-acetylgalactosaminidase (Tn-antigen) (EC 3.2.1.49), encoded by NAGA. MetaNetX MNXR100001.
- H2O + keratan sulfate II (core 2-linked), degradation product 6 → H+ + keratan sulfate II (core 2-linked), degradation product 7 + sulfate in the lysosome. glucosamine (N-acetyl)-6-sulfatase (EC 3.1.6.14), encoded by GNS. MetaNetX MNXR104224.
- H2O + keratan sulfate II (core 2-linked), degradation product 7 → keratan sulfate II (core 2-linked), degradation product 8 + N-acetylglucosamine in the lysosome. beta-N-acetylhexosaminidase (keratan sulfate II) (EC 3.2.1.52), encoded by HEXB or HEXD or HEXA. MetaNetX MNXR101824.
- 2 H2O + keratan sulfate II (core 2-linked), degradation product 3 → H+ + keratan sulfate II (core 2-linked), degradation product 5 + N-acetylglucosamine + sulfate in the lysosome. beta-N-acetylhexosaminidase (keratan sulfate II) (EC 3.2.1.52), encoded by HEXB or HEXD or HEXA. MetaNetX MNXR101847.
- H2O + keratan sulfate II (core 4-linked) → keratan sulfate II (core 4-linked), degradation product 1 + N-acetylneuraminate in the lysosome. N-acetylgalactosamine-6-sulfatase (keratan sulfate II (core 4-linked)) (EC 3.1.6.4, 3.2.1.18, 3.2.1.23, 3.4.16.5), encoded by CTSA and GALNS and GLB1 and NEU1. MetaNetX MNXR104388.
- H2O + keratan sulfate II (core 4-linked), degradation product 1 → H+ + keratan sulfate II (core 4-linked), degradation product 2 + sulfate in the lysosome. N-acetylgalactosamine-6-sulfatase (EC 3.1.6.4, 3.2.1.18, 3.2.1.23, 3.4.16.5), encoded by CTSA and GALNS and GLB1 and NEU1. MetaNetX MNXR104225.
- 2 H2O + keratan sulfate II (core 4-linked), degradation product 2 → 2 galactose + keratan sulfate II (core 4-linked), degradation product 3 in the lysosome. N-acetylgalactosamine-6-sulfatase (EC 3.1.6.4, 3.2.1.18, 3.2.1.23, 3.4.16.5), encoded by CTSA and GALNS and GLB1 and NEU1. MetaNetX MNXR99945.
- H2O + keratan sulfate II (core 4-linked), degradation product 3 → H+ + keratan sulfate II (core 4-linked), degradation product 4 + sulfate in the lysosome. glucosamine (N-acetyl)-6-sulfatase (EC 3.1.6.14), encoded by GNS. MetaNetX MNXR104226.
- 2 H2O + keratan sulfate II (core 4-linked), degradation product 4 → keratan sulfate II (core 2-linked), degradation product 5 + 2 N-acetylglucosamine in the lysosome. beta-N-acetylhexosaminidase (keratan sulfate II) (EC 3.2.1.52), encoded by HEXB or HEXD or HEXA. MetaNetX MNXR101826.
- 3 H2O + keratan sulfate II (core 4-linked), degradation product 3 → H+ + keratan sulfate II (core 2-linked), degradation product 5 + 2 N-acetylglucosamine + sulfate in the lysosome. beta-N-acetylhexosaminidase (keratan sulfate II) (EC 3.2.1.52), encoded by HEXB or HEXD or HEXA. MetaNetX MNXR101849.